EMBL GEMs Neisseria elongata subsp glycolytica ATCC 29315: Transport, extracellular
Organism: Neisseria elongata subsp glycolytica ATCC 29315
30 reactions and 13 genes.
The model file names no subsystems; reactions are grouped by the subsystem or pathway that their identifiers have in BiGG, VMH, KEGG or MetaCyc, so a group may be only a fragment of its pathway.

1. 4 aminobutyrate reversible transport in via proton symport
   4-Aminobutanoate [extracellular space] + H+ [extracellular space] <=> 4-Aminobutanoate [cytosol] + H+ [cytosol]

2. Acetaldehyde reversible transport
   Acetaldehyde [extracellular space] <=> Acetaldehyde [cytosol]
   Genes: none (spontaneous)

3. L alanine reversible transport via proton symport
   L-Alanine [extracellular space] + H+ [extracellular space] <=> L-Alanine [cytosol] + H+ [cytosol]
   Genes: WP_003775316.1 or WP_040666035.1

4. Alanine-Sodium symporter
   L-Alanine [extracellular space] + Sodium [extracellular space] => L-Alanine [cytosol] + Sodium [cytosol]
   Genes: WP_003775316.1

5. D arabinose reversible transport
   D Arabinose [extracellular space] <=> D Arabinose [cytosol]

6. Benzoate transport (diffusion)
   Benzoate [extracellular space] <=> Benzoate [cytosol]
   Genes: none (spontaneous)

7. Choline transport via proton symport
   Choline [extracellular space] + H+ [extracellular space] <=> Choline [cytosol] + H+ [cytosol]

8. CO2 transporter via diffusion
   CO2 [extracellular space] <=> CO2 [cytosol]
   Genes: none (spontaneous)

9. Glycolate transport via proton symport, reversible
   Glycolate [extracellular space] + H+ [extracellular space] <=> Glycolate [cytosol] + H+ [cytosol]
   Genes: WP_041961303.1

10. Glycine reversible transport via proton symport
   Glycine [extracellular space] + H+ [extracellular space] <=> Glycine [cytosol] + H+ [cytosol]
   Genes: WP_003775316.1 or WP_040666035.1

11. Guanine reversible transport via proton symport
   Guanine [extracellular space] + H+ [extracellular space] => Guanine [cytosol] + H+ [cytosol]
   Genes: WP_003769367.1

12. H2O transport via diffusion
   H2O [extracellular space] <=> H2O [cytosol]
   Genes: none (spontaneous)

13. H2St
   Hydrogen sulfide [extracellular space] <=> Hydrogen sulfide [cytosol]
   Genes: none (spontaneous)

14. Hypoxanthine reversible transport via proton symport
   H+ [extracellular space] + Hypoxanthine [extracellular space] => H+ [cytosol] + Hypoxanthine [cytosol]
   Genes: WP_003769367.1

15. Potassium reversible transport  via proton symport
   H+ [extracellular space] + Potassium [extracellular space] => H+ [cytosol] + Potassium [cytosol]
   Genes: WP_003770369.1

16. Lactose transport via proton symport
   H+ [extracellular space] + Lactose [extracellular space] <=> H+ [cytosol] + Lactose [cytosol]

17. L lactate reversible transport via proton symport
   H+ [extracellular space] + L-Lactate [extracellular space] <=> H+ [cytosol] + L-Lactate [cytosol]
   Genes: WP_041961303.1

18. Sodium proton antiporter  HNA is 11
   Sodium [cytosol] + H+ [extracellular space] => H+ [cytosol] + Sodium [extracellular space]
   Genes: WP_040665837.1 or WP_041961271.1

19. Sodium proton antiporter (H:NA is 1.5)
   2 Sodium [cytosol] + 3 H+ [extracellular space] => 3 H+ [cytosol] + 2 Sodium [extracellular space]
   Genes: WP_040665512.1

20. Ammonia reversible transport
   Ammonium [extracellular space] <=> Ammonium [cytosol]
   Genes: none (spontaneous)

21. NO transport (diffusion)
   Nitric oxide [extracellular space] <=> Nitric oxide [cytosol]

22. O2 transport  diffusion
   O2 [extracellular space] <=> O2 [cytosol]
   Genes: none (spontaneous)

23. Phosphate reversible transport via symport
   H+ [extracellular space] + Phosphate [extracellular space] <=> H+ [cytosol] + Phosphate [cytosol]
   Genes: WP_041961388.1

24. Na+/Proline-L symporter
   Sodium [extracellular space] + L-Proline [extracellular space] => Sodium [cytosol] + L-Proline [cytosol]
   Genes: WP_003773641.1

25. Pyridoxine transport via diffusion
   Pyridoxine [extracellular space] <=> Pyridoxine [cytosol]

26. L-serine via sodium symport
   Sodium [extracellular space] + L-Serine [extracellular space] => Sodium [cytosol] + L-Serine [cytosol]
   Genes: WP_003770272.1

27. Spermidine transport out via proton antiport
   Spermidine [cytosol] + H+ [extracellular space] => H+ [cytosol] + Spermidine [extracellular space]
   Genes: WP_040665539.1

28. L-threonine  via sodium symport
   Sodium [extracellular space] + L-Threonine [extracellular space] => Sodium [cytosol] + L-Threonine [cytosol]
   Genes: WP_003770272.1

29. Uracil transport via facilated diffusion
   Uracil [extracellular space] <=> Uracil [cytosol]
   Genes: WP_003773628.1

30. Xanthosine transport in via proton symport
   H+ [extracellular space] + Xanthosine [extracellular space] <=> H+ [cytosol] + Xanthosine [cytosol]